One subsystem of output_orthofinder_from_UTI89 (PaulineGHG/aucomana), a genome-scale metabolic model of an organism or community that the file does not name: 3 reactions and 3 genes.

1. ferrochelatase (heme synthetase)
   protoheme + 2 H+ <=> protoporphyrin IX + Fe2+  (cytosol)
   Genes: ECIAI1_0478

2. uroporphyrinogen decarboxylase
   uroporphyrinogen-III + 4 H+ => coproporphyrinogen III + 4 CO2  (cytosol)
   Genes: ECIAI1_4212

3. putative oxygen independent coproporphyrinogen III oxidase
   2 S-adenosyl-L-methionine + coproporphyrinogen III => protoporphyrinogen IX + 2 CO2 + 2 L-methionine + 2 5'-deoxyadenosine  (cytosol)
   Genes: ECIAI1_4066

Subsystem: heme b biosynthesis II (oxygen-independent)